One subsystem of Lactobacillus taiwanensis strain 609u (Tjmoutinho/Lactobacillus), a genome-scale metabolic model of Lactobacillus taiwanensis: 6 reactions and 9 genes.
The model file names no subsystems; reactions are grouped by the subsystem or pathway that their identifiers have in BiGG, VMH, KEGG or MetaCyc, so a group may be only a fragment of its pathway.

1. (S)-2-Methyl-3-oxopropanoyl-CoA:pyruvate carboxyltransferase, EC 2.1.3.1
   Pyruvate + D-methylmalonyl-CoA <-> Oxaloacetate + Propionyl-CoA  (cytosol)
   Genes: 508451_._3_._peg_._1442

2. Malonyl-CoA:pyruvate carboxytransferase, EC 2.1.3.1
   Pyruvate + Malonyl-CoA <-> Acetyl-CoA + Oxaloacetate  (cytosol)
   Genes: 508451_._3_._peg_._1442

3. propanoyl-CoA:phosphate propanoyltransferase, EC 2.3.1.-, 2.3.1.222, 2.3.1.8
   Phosphate + Propionyl-CoA <-> CoA + Propionyl phosphate  (cytosol)
   Genes: 508451_._3_._peg_._274

4. ATP:propanoate phosphotransferase, EC 2.7.2.1, 2.7.2.15
   ATP + Propionate <-> ADP + Propionyl phosphate  (cytosol)
   Genes: 508451_._3_._peg_._1858 or 508451_._3_._peg_._302

5. 3-oxopropanoate:NADP+ oxidoreductase (CoA-malonylating), EC 1.2.1.-, 1.2.1.18, 1.2.1.75
   NADP + CoA + 3-Oxopropanoate <-> NADPH + H+ + Malonyl-CoA  (cytosol)
   Genes: 508451_._3_._peg_._1109

6. 2-Hydroxybutyrate:NAD+ oxidoreductase, EC 1.1.1.27
   NAD + 2-Hydroxybutyrate <-> NADH + H+ + 2-Oxobutyrate  (cytosol)
   Genes: 508451_._3_._peg_._1066 or 508451_._3_._peg_._1561 or 508451_._3_._peg_._1606 or 508451_._3_._peg_._689

Subsystem: Propanoate metabolism